Pyruvate metabolism in Streptococcus agalactiae GB00555
Subsystem of AGORA2 Streptococcus agalactiae GB00555, a genome-scale metabolic model of Streptococcus agalactiae GB00555, version 2.01. It holds 23 reactions and 38 genes.

1. aldehyde dehydrogenase (aminoacetaldehyde, nad[c]), EC 1.2.1.3
   Aminoacetaldehyde + H2O + NAD+ ⇌ Glycine + 2 H+ + NADH  (cytosol)
   Genes: WP_000323650.1
   MetaNetX MNXR27865

2. acetate kinase, EC 2.7.2.1
   Acetate + ATP ⇌ Acetyl phosphate + ADP  (cytosol)
   Genes: SAG0328_RS113725 or WP_000047534.1
   MetaNetX MNXR390

3. phosphotransacetylase, EC 2.3.1.8
   Acetyl-CoA + phosphate ⇌ Acetyl phosphate + CoA  (cytosol)
   Genes: SAG0328_RS115305 or WP_032455489.1
   MetaNetX MNXR4502

4. acetoin dehydrogenase, EC 1.1.1.5
   (R)-Acetoin + NAD+ → Diacetyl + H+ + NADH  (cytosol)
   Genes: SAG0328_RS117515
   MetaNetX MNXR15024

5. (R)-Acetoin racemase
   (R)-Acetoin ⇌ (S)-Acetoin  (cytosol)
   Genes: WP_000106178.1 or SAG0328_RS111695 or SAG0328_RS111890

6. alcohol dehydrogenase (glycerol), EC 1.1.1.1
   D-Glyceraldehyde + H+ + NADH ⇌ Glycerol + NAD+  (cytosol)
   Genes: SAG0328_RS113025 or SAG0328_RS113030 or QOR44_RS07990
   MetaNetX MNXR68334

7. S lactate acetaldehyde lyase formate forming
   L-lactate → Acetaldehyde + Formate  (cytosol)
   Genes: SAG0328_RS115125

8. acetaldehyde dehydrogenase (acetylating), EC 1.2.1.10
   Acetaldehyde + CoA + NAD+ ⇌ Acetyl-CoA + H+ + NADH  (cytosol)
   Genes: SAG0328_RS113025
   MetaNetX MNXR353

9. Acetyl-CoA:carbon-dioxide ligase (ADP-forming), EC 6.4.1.2
   Acetyl-CoA + Carboxybiotin-carboxyl-carrier protein → Holocarboxylase (biotin covalent bound to Lys residue of apoC) + Malonyl-CoA  (cytosol)
   Genes: SAG0328_RS112205 and SAG0328_RS112200
   MetaNetX MNXR48676

10. L-Lactate dehydrogenase, irreversible
   2 Ferricytochrome c + L-lactate → 2 Ferrocytochrome C + 2 H+ + Pyruvate  (cytosol)
   Genes: SAG0328_RS120920 or QOR44_RS04470 or SAG0328_RS118855 or WP_000197055.1

11. 2-aceto-2-hydroxybutanoate synthase, EC 2.2.1.6
   2-Oxobutanoate + H+ + Pyruvate → (S)-2-Aceto-2-hydroxybutanoate + CO2  (cytosol)
   Genes: alsS
   MetaNetX MNXR76182

12. D-Lactate Dehydrogenase, EC 1.1.1.28
   D-lactate + NAD+ ⇌ H+ + NADH + Pyruvate  (cytosol)
   Genes: SAG0328_RS119985 or SAG0328_RS119985
   Rhea 16372; KEGG R00704; MetaNetX MNXR101037

13. pyruvate formate lyase, EC 2.3.1.54
   CoA + Pyruvate → Acetyl-CoA + Formate  (cytosol)
   Genes: (SAG0328_RS115865 or SAG0328_RS112785) or (SAG0328_RS112755 or SAG0328_RS116850)
   MetaNetX MNXR4175

14. L-Lactate dehydrogenase (ubiquinone), EC 1.1.2.3
   L-lactate + Ubiquinone-8 → Pyruvate + Ubiquinol-8  (cytosol)
   Genes: WP_000197055.1 or SAG0328_RS120920 or SAG0328_RS118855 or QOR44_RS04470
   MetaNetX MNXR55668

15. L-Lactate dehydrogenase (menaquinone), EC 1.1.2.3
   L-lactate + Menaquinone 8 → Menaquinol 8 + Pyruvate  (cytosol)
   Genes: SAG0328_RS118855 or QOR44_RS04470 or SAG0328_RS120920 or WP_000197055.1
   MetaNetX MNXR69304

16. Malic Enzyme (NADP), EC 1.1.1.40
   L-malate + NADP+ → CO2 + NADPH + Pyruvate  (cytosol)
   Genes: SAG0328_RS111305
   Rhea 18256; KEGG R00216; MetaNetX MNXR101443

17. phosphoenolpyruvate carboxylase, reversible, EC 4.1.1.31
   H+ + Oxaloacetate + phosphate ⇌ CO2 + H2O + Phosphoenolpyruvate  (cytosol)
   Genes: WP_000019266.1 or SAG0328_RS119670
   MetaNetX MNXR4381

18. Dihydroxyacetone phosphotransferase, EC 2.7.1.121
   glycerone + Phosphoenolpyruvate → Dihydroxyacetone phosphate + Pyruvate  (cytosol)
   Genes: SAG0328_RS116205 or SAG0328_RS116205 or SAG0328_RS116210 or SAG0328_RS116215
   MetaNetX MNXR1539

19. Pyrophosphate:acetate phosphotransferase
   Acetate + Diphosphate → Acetyl phosphate + phosphate  (cytosol)
   Genes: arcC or SAG0328_RS114545 or WP_000237846.1 or SAG0328_RS114855
   MetaNetX MNXR8294

20. D-Lactate dehydrogenase irreversible, EC 1.1.2.4, 1.1.2.5
   2 Ferricytochrome c + D-lactate → 2 Ferrocytochrome C + 2 H+ + Pyruvate  (cytosol)
   Genes: SAG0328_RS119985
   MetaNetX MNXR68632

21. Hydroxyacylglutathione Hydrolase, EC 3.1.2.6
   H2O + (R)-S-lactoylglutathionate(1-) → Reduced glutathione + H+ + D-lactate  (cytosol)
   Genes: SAG0328_RS117520
   Rhea 25248; KEGG R01736; MetaNetX MNXR100353

22. Lactoylglutathione Lyase, EC 4.4.1.5
   Reduced glutathione + methylglyoxal → (R)-S-lactoylglutathionate(1-)  (cytosol)
   Genes: SAG0328_RS113910 or gloA
   Rhea 19072; KEGG R02530; MetaNetX MNXR100355

23. D-lactate dehydrogenase, EC 1.1.2.4
   D-lactate + Ubiquinone-8 → Pyruvate + Ubiquinol-8  (cytosol)
   Genes: SAG0328_RS119985
   MetaNetX MNXR69308

Genes: WP_000323650.1, SAG0328_RS113025, SAG0328_RS112205, SAG0328_RS112200, alsS, SAG0328_RS113725, WP_000047534.1, SAG0328_RS117515, WP_000106178.1, SAG0328_RS111695, SAG0328_RS111890, SAG0328_RS113030, QOR44_RS07990, SAG0328_RS116205, SAG0328_RS116210, SAG0328_RS116215, SAG0328_RS119985, SAG0328_RS117520, SAG0328_RS115125, SAG0328_RS113910, gloA, SAG0328_RS120920, QOR44_RS04470, SAG0328_RS118855, WP_000197055.1, SAG0328_RS111305, SAG0328_RS115865, SAG0328_RS112785, SAG0328_RS112755, SAG0328_RS116850, WP_000019266.1, SAG0328_RS119670, arcC, SAG0328_RS114545, WP_000237846.1, SAG0328_RS114855, SAG0328_RS115305, WP_032455489.1